One subsystem of mitocore_updated_16_01 (prashantbajpai/metabolic-model-of-mitochondria), a genome-scale metabolic model of Homo sapiens: 49 reactions and 68 genes.
The model file names no subsystems; reactions are grouped by the subsystem or pathway that their identifiers have in BiGG, VMH, KEGG or MetaCyc, so a group may be only a fragment of its pathway.

1. r2435 carnitine carrier - Carnitine out, acyl carnitine in
   L-Carnitine [mitochondrion] + L-Palmitoylcarnitine [cytosol] <-> L-Carnitine [cytosol] + L-Palmitoylcarnitine [mitochondrion]
   Genes: SLC25A20

2. PPPGOmB MitoCore Protoporphyrinogen IX + 3 Oxygen --> Protoporphyrin + 3 Hydrogen peroxide
   3 Oxygen [mitochondrion] + 2 Protoporphyrinogen IX [cytosol] -> 6 H2O [mitochondrion] + 2 Protoporphyrin [mitochondrion]
   Genes: PPOX

3. SUCCt2m Dicarboxylate carrier (DIC) - antiport succinate for phosphate
   Orthophosphate [mitochondrion] + Succinate [cytosol] <-> Orthophosphate [cytosol] + Succinate [mitochondrion]
   Genes: SLC25A10

4. r0830B MitoCore Dicarboxylate carrier (DIC) - antiport succinate for thiosulfate
   Succinate [cytosol] + Thiosulfate [mitochondrion] <-> Succinate [mitochondrion] + Thiosulfate [cytosol]
   Genes: SLC25A10

5. SUCCt3m MitoCore Dicarboxylate carrier (DIC) - antiport succinate for malate
   (S)-Malate [mitochondrion] + Succinate [cytosol] <-> (S)-Malate [cytosol] + Succinate [mitochondrion]
   Genes: SLC25A10

6. CITtamB Citrate Carrier (CIC) - Citrate for Malate
   Proton Motive Force [cytosol] + Citrate [mitochondrion] + H [cytosol] + (S)-Malate [cytosol] -> Proton Motive Force [mitochondrion] + Citrate [cytosol] + H [mitochondrion] + (S)-Malate [mitochondrion]
   Genes: SLC25A1

7. CIII MitoCore cytochrome c reductase
   2 Proton Motive Force [mitochondrion] + 2 Ferricytochrome c [mitochondrion] + Ubiquinol [mitochondrion] <-> 4 Proton Motive Force [cytosol] + 2 Ferrocytochrome c [mitochondrion] + Ubiquinone [mitochondrion]
   Genes: MT-CYB and CYC1 and CYCS and UQCRFS1 and UQCRB and UQCRH and UQCRC2 and UQCRC1 and UQCR11 and UQCR10 and TTC19

8. CV MitoCore ATP synthase
   2.7 Proton Motive Force [cytosol] + ADP [mitochondrion] + H [mitochondrion] + Orthophosphate [mitochondrion] <-> 2.7 Proton Motive Force [mitochondrion] + ATP [mitochondrion] + H2O [mitochondrion]
   Genes: ATP5F1A and ATP5F1B and ATP5F1C and ATP5F1D and ATP5F1E and ATP5PB and (ATP5MC1 or ATP5MC2 or ATP5MC3) and ATP5PD and ATP5ME and ATP5PF and ATP5MF and ATP5MG and ATP5MGL and ATP5PO and MT-ATP6 and MT-ATP8

9. CIV MitoCore cytochrome c oxidase
   8 Proton Motive Force [mitochondrion] + 4 Ferrocytochrome c [mitochondrion] + Oxygen [mitochondrion] -> 4 Proton Motive Force [cytosol] + 4 Ferricytochrome c [mitochondrion] + 2 H2O [mitochondrion]
   Genes: MT-CO1 and MT-CO2 and MT-CO3 and COX4I1 and COX4I2 and COX5A and COX5B and COX6A1 and COX6A2 and COX6B1 and COX6B2 and COX6C and COX7A1 and COX7A2 and COX7A2L and COX7B and COX7C and COX7A2L and COX8A and COX8C

10. NNT MitoCore NADP+ + NADH --> NADPH + NAD+
   Proton Motive Force [cytosol] + H [cytosol] + NADH [mitochondrion] + NADP [mitochondrion] -> Proton Motive Force [mitochondrion] + H [mitochondrion] + NAD [mitochondrion] + NADPH [mitochondrion]
   Genes: NNT

11. 2AMADPTmC MitoCore Oxodicarboxylate carrier (ODC) reverse - L-aminoadipate (out) for oxoglutarate (in)
   L-2-Aminoadipate [mitochondrion] + 0.18 Proton Motive Force [cytosol] + 2-Oxoglutarate [cytosol] + H [cytosol] <-> L-2-Aminoadipate [cytosol] + 0.18 Proton Motive Force [mitochondrion] + 2-Oxoglutarate [mitochondrion] + H [mitochondrion]
   Genes: SLC25A21

12. 2AMADPTmB MitoCore Oxodicarboxylate carrier (ODC) - L-aminoadipate (in) for oxoglutarate (out)
   L-2-Aminoadipate [cytosol] + 0.82 Proton Motive Force [cytosol] + 2-Oxoglutarate [mitochondrion] -> L-2-Aminoadipate [mitochondrion] + 0.82 Proton Motive Force [mitochondrion] + 2-Oxoglutarate [cytosol]
   Genes: SLC25A21

13. PIt2mB MitoCore Phosphate carrier (PIC) - Symport phosphate and H+ together
   0.18 Proton Motive Force [cytosol] + H [cytosol] + Orthophosphate [cytosol] <-> 0.18 Proton Motive Force [mitochondrion] + H [mitochondrion] + Orthophosphate [mitochondrion]
   Genes: SLC25A3

14. ATPtmB MitoCore ADP/ATP carrier - antiport ATP for ADP
   0.82 Proton Motive Force [cytosol] + ADP [cytosol] + ATP [mitochondrion] <-> 0.82 Proton Motive Force [mitochondrion] + ADP [mitochondrion] + ATP [cytosol]
   Genes: SLC25A4 or SLC25A5 or ENSG00000169100

15. COAtmB MitoCore CoA carrier (CoAPC) - antiport CoA for AMP
   1.64 Proton Motive Force [mitochondrion] + AMP [mitochondrion] + CoA [cytosol] -> 1.64 Proton Motive Force [cytosol] + AMP [cytosol] + CoA [mitochondrion]
   Genes: SLC25A42

16. ASPGLUmB MitoCore Glutamate/Aspartate Antiporter (AGC1) - glutamate (in) for aspartate (out)
   Proton Motive Force [cytosol] + L-Aspartate [mitochondrion] + L-Glutamate [cytosol] + H [cytosol] -> Proton Motive Force [mitochondrion] + L-Aspartate [cytosol] + L-Glutamate [mitochondrion] + H [mitochondrion]
   Genes: SLC25A12 or SLC25A13

17. COAtmC MitoCore CoA carrier (CoAPC) - antiport CoA for ADP
   0.82 Proton Motive Force [mitochondrion] + ADP [mitochondrion] + CoA [cytosol] -> 0.82 Proton Motive Force [cytosol] + ADP [cytosol] + CoA [mitochondrion]
   Genes: SLC25A42

18. 2OXOADPTmB MitoCore oxodicarboxylate carrier (ODC) - oxoadipate (in) for oxoglutarate (out)
   2-Oxoadipate [cytosol] + Proton Motive Force [cytosol] + 2-Oxoglutarate [mitochondrion] + H [cytosol] -> 2-Oxoadipate [mitochondrion] + Proton Motive Force [mitochondrion] + 2-Oxoglutarate [cytosol] + H [mitochondrion]
   Genes: SLC25A21

19. 2OXOADPTmC MitoCore oxodicarboxylate carrier (ODC) reverse - oxoadipate (out) for oxoglutarate (in)
   2-Oxoadipate [mitochondrion] + Proton Motive Force [cytosol] + 2-Oxoglutarate [cytosol] + H [cytosol] -> 2-Oxoadipate [cytosol] + Proton Motive Force [mitochondrion] + 2-Oxoglutarate [mitochondrion] + H [mitochondrion]
   Genes: SLC25A21

20. ORNt4mB MitoCore Ornithine carrier (ORC1) - antiport ornithine for citrulline
   0.82 Proton Motive Force [cytosol] + L-Citrulline [mitochondrion] + L-Ornithine [cytosol] <-> 0.82 Proton Motive Force [mitochondrion] + L-Citrulline [cytosol] + L-Ornithine [mitochondrion]
   Genes: SLC25A15

21. r2398B MitoCore Ornithine carrier (ORC1) - antiport lysine for citrulline
   0.82 Proton Motive Force [cytosol] + L-Citrulline [mitochondrion] + L-Lysine [cytosol] <-> 0.82 Proton Motive Force [mitochondrion] + L-Citrulline [cytosol] + L-Lysine [mitochondrion]
   Genes: SLC25A15

22. r2402B MitoCore Ornithine carrier (ORC1) - arginine for citrulline
   0.82 Proton Motive Force [cytosol] + L-Arginine [cytosol] + L-Citrulline [mitochondrion] <-> 0.82 Proton Motive Force [mitochondrion] + L-Arginine [mitochondrion] + L-Citrulline [cytosol]
   Genes: SLC25A15

23. LYStmB MitoCore Basic amino acid carrier (hBAC) - lysine
   0.82 Proton Motive Force [cytosol] + L-Lysine [cytosol] <-> 0.82 Proton Motive Force [mitochondrion] + L-Lysine [mitochondrion]
   Genes: SLC25A29

24. ORNt3mB MitoCore Basic amino acid carrier (hBAC) - ornithine
   0.82 Proton Motive Force [mitochondrion] + L-Ornithine [mitochondrion] <-> 0.82 Proton Motive Force [cytosol] + L-Ornithine [cytosol]
   Genes: SLC25A29

25. r0913 Citrate Carrier (CIC) - Isocitrate for Malate
   Proton Motive Force [cytosol] + H [cytosol] + Isocitrate [mitochondrion] + (S)-Malate [cytosol] -> Proton Motive Force [mitochondrion] + H [mitochondrion] + Isocitrate [cytosol] + (S)-Malate [mitochondrion]
   Genes: SLC25A1

26. ARGtmB MitoCore Basic amino acid carrier (hBAC) - arginine
   0.82 Proton Motive Force [cytosol] + L-Arginine [cytosol] <-> 0.82 Proton Motive Force [mitochondrion] + L-Arginine [mitochondrion]
   Genes: SLC25A29

27. ACACt2mB MitoCore Pyruvate Carrier - Acetoacetate transport via proton symport
   0.18 Proton Motive Force [mitochondrion] + Acetoacetate [cytosol] + H [cytosol] <-> 0.18 Proton Motive Force [cytosol] + Acetoacetate [mitochondrion] + H [mitochondrion]
   Genes: MPC1 and MPC2

28. r0917 Citrate Carrier (CIC) - Citrate for Isocitrate
   Proton Motive Force [cytosol] + Citrate [cytosol] + H [cytosol] + Isocitrate [mitochondrion] -> Proton Motive Force [mitochondrion] + Citrate [mitochondrion] + H [mitochondrion] + Isocitrate [cytosol]
   Genes: SLC25A1

29. BHBtmB MitoCore (R)-3-Hydroxybutanoate mitochondrial transport
   0.82 Proton Motive Force [mitochondrion] + (R)-3-Hydroxybutanoate [cytosol] <-> 0.82 Proton Motive Force [cytosol] + (R)-3-Hydroxybutanoate [mitochondrion]
   Genes: unknown gene

30. r0917b MitoCore Citrate Carrier (CIC) - Citrate for Isocitrate
   Proton Motive Force [cytosol] + Citrate [mitochondrion] + H [cytosol] + Isocitrate [cytosol] -> Proton Motive Force [mitochondrion] + Citrate [cytosol] + H [mitochondrion] + Isocitrate [mitochondrion]
   Genes: SLC25A1

31. PPAtmB MitoCore Propanoate mitochondrial transport
   0.82 Proton Motive Force [mitochondrion] + Propanoate [cytosol] <-> 0.82 Proton Motive Force [cytosol] + Propanoate [mitochondrion]
   Genes: unknown gene

32. HtmB MitoCore UCP uncoupling protein - Proton Cyto to Proton Mito
   Proton Motive Force [cytosol] + H [cytosol] -> Proton Motive Force [mitochondrion] + H [mitochondrion]
   Genes: UCP2 or UCP3

33. BUTt2mB MitoCore Butyrate mitochondrial transport
   0.82 Proton Motive Force [mitochondrion] + Butanoic acid [cytosol] <-> 0.82 Proton Motive Force [cytosol] + Butanoic acid [mitochondrion]
   Genes: unknown gene

34. GLUt2mB MitoCore Glutamate Carrier (GC2) - Symport L-glutamate with proton together
   0.18 Proton Motive Force [cytosol] + L-Glutamate [cytosol] + H [cytosol] -> 0.18 Proton Motive Force [mitochondrion] + L-Glutamate [mitochondrion] + H [mitochondrion]
   Genes: SLC25A18

35. FORt2mB MitoCore Formate mitochondrial transport
   0.82 Proton Motive Force [cytosol] + Formate [mitochondrion] <-> 0.82 Proton Motive Force [mitochondrion] + Formate [cytosol]
   Genes: unknown gene

36. r0962B MitoCore Folate mitochondrial transport
   0.82 Proton Motive Force [mitochondrion] + Folate [cytosol] <-> 0.82 Proton Motive Force [cytosol] + Folate [mitochondrion]
   Genes: unknown gene

37. FUMtmB MitoCore Fumarate transport
   1.64 Proton Motive Force [cytosol] + Fumarate [mitochondrion] -> 1.64 Proton Motive Force [mitochondrion] + Fumarate [cytosol]
   Genes: unknown gene

38. CHLtmB MitoCore Choline mitochondrial transport
   0.82 Proton Motive Force [cytosol] + Choline [cytosol] <-> 0.82 Proton Motive Force [mitochondrion] + Choline [mitochondrion]
   Genes: unknown gene

39. TCYNTtmB MitoCore Thiocyanate transport via diffusion (mitochondrial)
   0.82 Proton Motive Force [cytosol] + Thiocyanate [mitochondrion] <-> 0.82 Proton Motive Force [mitochondrion] + Thiocyanate [cytosol]

40. PCREATtmdiffirB MitoCore Phosphocreatine transport to/from mitochondria
   0.82 Proton Motive Force [cytosol] + Phosphocreatine [mitochondrion] <-> 0.82 Proton Motive Force [mitochondrion] + Phosphocreatine [cytosol]

41. r0838B MitoCore Ammonia free diffusion
   0.82 Proton Motive Force [cytosol] + Ammonia [cytosol] <-> 0.82 Proton Motive Force [mitochondrion] + Ammonia [mitochondrion]

42. r1427 Basic amino acid carrier (hBAC) - L-histidine
   L-Histidine [cytosol] <-> L-Histidine [mitochondrion]
   Genes: SLC25A29

43. r1436 Unknown amino acid carrier - L-Methionine
   L-Methionine [cytosol] <-> L-Methionine [mitochondrion]
   Genes: unknown gene

44. r1455 Unknown amino acid carrier - L-Phenylalanine
   L-Phenylalanine [cytosol] <-> L-Phenylalanine [mitochondrion]
   Genes: unknown gene

45. TRPtm MitoCore Unknown amino acid carrier - L-Tryptophan
   L-Tryptophan [cytosol] <-> L-Tryptophan [mitochondrion]
   Genes: unknown gene

46. ILEt5m Unknown amino acid carrier - L-Isoleucine
   L-Isoleucine [cytosol] <-> L-Isoleucine [mitochondrion]
   Genes: unknown gene

47. r1434 Unknown amino acid carrier - L-Alanine
   L-Alanine [cytosol] <-> L-Alanine [mitochondrion]
   Genes: unknown gene

48. r1440 Unknown amino acid carrier - L-Threonine
   L-Threonine [cytosol] <-> L-Threonine [mitochondrion]
   Genes: unknown gene

49. Biomasst MitoCore Biomass pseudo transport
   Biomass [cytosol] <-> Biomass [mitochondrion]

Genes: MT-CYB, CYC1, CYCS, UQCRFS1, UQCRB, UQCRH, UQCRC2, UQCRC1, UQCR11, UQCR10, TTC19, MT-CO1, MT-CO2, MT-CO3, COX4I1, COX4I2, COX5A, COX5B, COX6A1, COX6A2, COX6B1, COX6B2, COX6C, COX7A1, COX7A2, COX7A2L, COX7B, COX7C, COX8A, COX8C, ATP5F1A, ATP5F1B, ATP5F1C, ATP5F1D, ATP5F1E, ATP5PB, ATP5MC1, ATP5MC2, ATP5MC3, ATP5PD, ATP5ME, ATP5PF, ATP5MF, ATP5MG, ATP5MGL, ATP5PO, MT-ATP6, MT-ATP8, NNT, SLC25A12, SLC25A13, SLC25A20, SLC25A21, PPOX, SLC25A1, SLC25A3, SLC25A4, SLC25A5, ENSG00000169100, UCP2, UCP3, SLC25A10, SLC25A42, SLC25A18, SLC25A15, SLC25A29, MPC1, MPC2

Subsystem: Transport